bin_48 (msysbio/microbetag): Pentose phosphate pathway
Organism: an organism or community that the file does not name
13 reactions and 12 genes.
The model file names no subsystems; reactions are grouped by the subsystem or pathway that their identifiers have in BiGG, VMH, KEGG or MetaCyc, so a group may be only a fragment of its pathway.

1. ATP:D-ribose 5-phosphotransferase (rxn00772_c0), EC 2.7.1.15
   ATP + D-Ribose => ADP + H+ + ribose-5-phosphate  (cytosol)
   Genes: bin_48.peg.2578

2. D-ribose-5-phosphate aldose-ketose-isomerase (rxn00777_c0), EC 5.3.1.6
   ribose-5-phosphate <=> D-Ribulose5-phosphate  (cytosol)
   Genes: bin_48.peg.3110

3. D-Ribulose-5-phosphate 3-epimerase (rxn01116_c0), EC 5.1.3.1
   D-Ribulose5-phosphate <=> D-Xylulose5-phosphate  (cytosol)
   Genes: bin_48.peg.3064

4. Sedoheptulose-7-phosphate:D-glyceraldehyde-3-phosphate glycolaldehyde transferase (rxn01200_c0), EC 2.2.1.1
   Glyceraldehyde3-phosphate + Sedoheptulose7-phosphate <=> ribose-5-phosphate + D-Xylulose5-phosphate  (cytosol)
   Genes: bin_48.peg.2171 or bin_48.peg.3500

5. ATP:D-ribose-5-phosphate diphosphotransferase (rxn00770_c0), EC 2.7.6.1
   ATP + ribose-5-phosphate <=> AMP + H+ + PRPP  (cytosol)
   Genes: bin_48.peg.2041

6. 6-Phospho-D-glucono-1,5-lactone lactonohydrolase (rxn01476_c0), EC 3.1.1.31
   6-phospho-D-glucono-1-5-lactone + H2O => H+ + 6-Phospho-D-gluconate  (cytosol)
   Genes: bin_48.peg.3396

7. 6-Phospho-D-gluconate hydro-lyase(2-dehydro-3-deoxy-6-phospho-D-gluconate-forming) (rxn01477_c0), EC 4.2.1.12
   6-Phospho-D-gluconate => H2O + 2-Keto-3-deoxy-6-phosphogluconate  (cytosol)
   Genes: bin_48.peg.3399

8. 2-dehydro-3-deoxy-D-gluconate-6-phosphate D-glyceraldehyde-3-phosphate-lyase (rxn03884_c0), EC 4.1.2.-, 4.1.2.14
   2-Keto-3-deoxy-6-phosphogluconate <=> Pyruvate + Glyceraldehyde3-phosphate  (cytosol)
   Genes: bin_48.peg.3400

9. sedoheptulose-7-phosphate:D-glyceraldehyde-3-phosphate glyceronetransferase (rxn01333_c0), EC 2.2.1.2
   Sedoheptulose7-phosphate + Glyceraldehyde3-phosphate <=> D-fructose-6-phosphate + D-Erythrose4-phosphate  (cytosol)
   Genes: bin_48.peg.2449

10. 6-Phospho-D-gluconate:NADP+ 2-oxidoreductase (decarboxylating) (rxn01115_c0), EC 1.1.1.351, 1.1.1.44
   NADP + 6-Phospho-D-gluconate => NADPH + CO2 + D-Ribulose5-phosphate  (cytosol)
   Genes: bin_48.peg.2612

11. 6-Phospho-D-gluconate hydro-lyase(2-dehydro-3-deoxy-6-phospho-D-gluconate-forming) (rxn15296_c0), EC 4.2.1.12
   6-Phospho-D-gluconate => H2O + 2-Dehydro-3-deoxy-D-galactonate 6-phosphate  (cytosol)
   Genes: bin_48.peg.3399

12. Deoxyribokinase (rxn01987_c0), EC 2.7.1.15
   deoxyribose-5-phosphate + ADP + H+ <=> Thyminose + ATP  (cytosol)
   Genes: bin_48.peg.2578

13. ATP:D-Gluconate 6-phosphotransferase (rxn01275_c0), EC 2.7.1.12
   GLCN + ATP => ADP + H+ + 6-Phospho-D-gluconate  (cytosol)
   Genes: bin_48.peg.493

Genes: bin_48.peg.3400, bin_48.peg.3110, bin_48.peg.2578, bin_48.peg.3399, bin_48.peg.3064, bin_48.peg.3396, bin_48.peg.2449, bin_48.peg.2041, bin_48.peg.2612, bin_48.peg.2171, bin_48.peg.3500, bin_48.peg.493